One subsystem of miBC2022_Anaerocaecibacter_muris_CLA_AA_M11-draft (thh32/MiMiC2), a genome-scale metabolic model of an organism or community that the file does not name: 6 reactions and 1 gene.

reaction | equation | compartment | EC | gene rule | PMID
4-hydroxybenzaldehyde:NAD+ oxidoreductase | H2O + NAD + p-Hydroxybenzaldehyde <=> 2 H+ + NADH + 4-Hydroxybenzoate | cytosol | 1.2.1.28 | NODE_2_length_399085_cov_448.486211_332841_331573 | -
Benzaldehyde:NAD+ oxidoreductase | H2O + NAD + Benzaldehyde <=> 2 H+ + NADH + Benzoate | cytosol | 1.2.1.28 | NODE_2_length_399085_cov_448.486211_332841_331573 | -
p-Methylbenzaldehyde:NADP+ oxidoreductase | H2O + NADP + p-Tolualdehyde <=> 2 H+ + NADPH + Toluate | cytosol | 1.2.1.7 | NODE_2_length_399085_cov_448.486211_332841_331573 | -
rxn03934 | H2O + NADP + o-Tolualdehyde <=> 2 H+ + NADPH + o-Toluate | cytosol | 1.2.1.7 | NODE_2_length_399085_cov_448.486211_332841_331573 | -
rxn03935 | H2O + NADP + m-Tolualdehyde <=> 2 H+ + NADPH + m-toluate | cytosol | 1.2.1.7 | NODE_2_length_399085_cov_448.486211_332841_331573 | -
3-hydroxybenzaldehyde:NAD+ oxidoreductase | H2O + NAD + 3-Hydroxybenzaldehyde <=> 2 H+ + NADH + 3-Hydroxybenzoate | cytosol | 1.2.1.28 | NODE_2_length_399085_cov_448.486211_332841_331573 | -

Subsystem: toluene degradation to benzoate